Stanieria-Cyanosphaera (paromita98/RECONSTRUCTION-OF-GENOME-SCALE-METABOLIC-MODEL): GDP-D-rhamnose biosynthesis
Organism: Stanieria cyanosphaera
3 reactions and 2 genes.

1. GDP-mannose 4,6-hydro-lyase (GDP-4-dehydro-6-deoxy-D-mannose-forming) (rxn00642_c0), EC 4.2.1.47
   GDP-mannose → H2O + GDP-4-dehydro-D-rhamnose  (cytosol)
   Genes: NC_019748_1_1739839_1740771 or NC_019748_1_3968971_3968000

2. GDP-6-deoxy-D-mannose:NAD+ 4-oxidoreductase (rxn02438_c0), EC 1.1.1.281, 1.1.1.187
   NAD + GDP-D-rhamnose ⇌ H+ + NADH + GDP-4-dehydro-D-rhamnose  (cytosol)

3. GDP-6-deoxy-D-mannose:NADP+ 4-oxidoreductase (rxn02440_c0), EC 1.1.1.281, 1.1.1.187
   NADP + GDP-D-rhamnose ⇌ H+ + NADPH + GDP-4-dehydro-D-rhamnose  (cytosol)